Model Exported from COBRA Toolbox (emilpaulitz/PCM): MetaCyc:dTDP-beta-L-rhamnose biosynthesis
Organism: an organism or community that the file does not name
4 reactions and 6 genes.

1. Phosphoglucomutase, EC 5.4.2.2
   beta-D-glucose 6-phosphate ⇌ Glucose 1-phosphate  (chloroplast)
   Genes: lcl_NC_033797.1_prot_XP_020261694.1_2759 or lcl_NC_033799.1_prot_XP_020268953.1_806 or lcl_NC_033801.1_prot_XP_020277160.1_3316
   KEGG R08639

2. alpha-D-glucose 1,6-phosphomutase, EC 5.4.2.2
   2 H+, proton + Glucose 1-phosphate ⇌ D-Glucose 6-phosphate  (chloroplast)
   Genes: lcl_NC_033797.1_prot_XP_020261694.1_2759

3. dTDP-4-dehydro-6-deoxy-alpha-D-glucose 3,5-epimerase;, EC 5.1.3.13
   dTDP-4-oxo-6-deoxy-D-glucose → dTDP-4-dehydro-beta-L-rhamnose  (chloroplast)
   Genes: Potri.001G112000 or Potri.003G120000 or Potri.018G008800
   Note: Evidence and GPR from Uniprot or BRENDA

4. dTDP-beta-L-rhamnose:NADP+ 4-oxidoreductase;, EC 1.1.1.133
   Nicotinamide adenine dinucleotide phosphate - reduced + H+, proton + dTDP-4-dehydro-beta-L-rhamnose → Nicotinamide adenine dinucleotide phosphate + dTDP-L-rhamnose  (chloroplast)
   Genes: Potri.001G112000 or Potri.003G120000 or Potri.018G008800
   Note: Evidence and GPR from Uniprot or BRENDA

Genes: lcl_NC_033797.1_prot_XP_020261694.1_2759, lcl_NC_033799.1_prot_XP_020268953.1_806, lcl_NC_033801.1_prot_XP_020277160.1_3316, Potri.001G112000, Potri.003G120000, Potri.018G008800